# Peroxisome - Microbacterium sp. Clip185
KEGG pathway mcli04146
Organism: Microbacterium sp. Clip185 (Prokaryotes > Bacteria > Actinomycetota > Microbacterium)
The steps and any description are KEGG's general ones. This genome's genes are matched to them by orthology.
Only part of this genome's gene assignments is listed here.
Class: Cellular Processes > Transport and catabolism

## Genes
- mvk (PQV94_07585): mevalonate kinase [K00869; EC 2.7.1.36]
- nudC (PQV94_09695): NAD+ diphosphatase [K03426; EC 3.6.1.22]
